Peptidoglycan biosynthesis in Arabidopsis thaliana
Subsystem of AraGEM3 (AsaLap/PlantGEMs), a genome-scale metabolic model of Arabidopsis thaliana. It holds 6 reactions and 5 genes.

- Undecaprenyl-diphospho-N-acetylmuramoyl-L-alanyl-D-glutamyl-L-lysyl-D-alanyl-D-alanine + UDP-N-acetyl-D-glucosamine => Undecaprenyl-diphospho-N-acetylmuramoyl-(N-acetylglucosamine)-L-alanyl-D-glutamyl-L-lysyl-D-alanyl-D-alanine + UDP in the cytosol. glycosyl transferase family 28 protein (EC 2.4.1.227), encoded by AT1G73740.
- ATP_c + Undecaprenyl-diphospho-N-acetylmuramoyl-(N-acetylglucosamine)-L-alanyl-D-glutamyl-L-lysyl-D-alanyl-D-alanine + NH3_c => ADP_c + Orthophosphate_c + Undecaprenyl-diphospho-N-acetylmuramoyl-(N-acetylglucosamine)-L-alanyl-D-glutaminyl-L-lysyl-D-alanyl-D-alanine in the cytosol. glutamine synthetase, putative (EC 6.3.1.2), encoded by GLN1;5 or GLN1.3 or GS2 or GSR 1.
- Undecaprenyl-diphospho-N-acetylmuramoyl-L-alanyl-D-glutamyl-meso-2,6-diaminopimeloyl-D-alanyl-D-alanine + UDP-N-acetyl-D-glucosamine => Undecaprenyl-diphospho-N-acetylmuramoyl-(N-acetylglucosamine)-L-alanyl-D-glutamyl-meso-2,6-diaminopimeloyl-D-alanyl-D-alanine + UDP in the cytosol. glycosyl transferase family 28 protein (EC 2.4.1.227), encoded by AT1G73740.
- ATP_c + Undecaprenyl-diphospho-N-acetylmuramoyl-(N-acetylglucosamine)-L-alanyl-D-glutamyl-meso-2,6-diaminopimeloyl-D-alanyl-D-alanine + NH3_c => ADP_c + Orthophosphate_c + Undecaprenyl-diphospho-N-acetylmuramoyl-(N-acetylglucosamine)-L-alanyl-D-glutaminyl-meso-2,6-diaminopimeloyl-D-alanyl-D-alanine in the cytosol. glutamine synthetase, putative (EC 6.3.1.2), encoded by GLN1;5 or GLN1.3 or GS2 or GSR 1.
- MurAc(oyl-L-Ala-D-gamma-Glu-L-Lys-D-Ala-D-Ala)-diphospho-undecaprenol + UDP-N-acetyl-D-glucosamine <=> Undecaprenyl-diphospho-N-acetylmuramoyl-(N-acetylglucosamine)-L-alanyl-gamma-D-glutamyl-L-lysyl-D-alanyl-D-alanine + UDP in the cytosol. glycosyl transferase family 28 protein (EC 2.4.1.227), encoded by AT1G73740.
- ATP_c + Undecaprenyl-diphospho-N-acetylmuramoyl-(N-acetylglucosamine)-L-alanyl-gamma-D-glutamyl-L-lysyl-D-alanyl-D-alanine + NH3_c => ADP_c + Orthophosphate_c + Undecaprenyl-diphospho-N-acetylmuramoyl-(N-acetylglucosamine)-L-alanyl-D-isoglutaminyl-L-lysyl-D-alanyl-D-alanine in the cytosol. glutamine synthetase, putative (EC 6.3.1.2), encoded by GLN1;5 or GLN1.3 or GS2 or GSR 1.

Genes: AT1G73740, GLN1;5, GLN1.3, GS2, GSR 1